One subsystem of 566.7 (emmamglass/ProbioticsAndWomensHealth), a genome-scale metabolic model of Pseudescherichia vulneris: 5 reactions and 18 genes.
The model file names no subsystems; reactions are grouped by the subsystem or pathway that their identifiers have in BiGG, VMH, KEGG or MetaCyc, so a group may be only a fragment of its pathway.
Identifiers like led:BBK82_01565 are KEGG genes, often of other species, which seem to stand in for this genome's matching genes.

1. tamoxifen,NADPH:oxygen oxidoreductase (N-oxide-forming), EC 1.14.13.8
   Tamoxifen + O2 + NADPH <=> Tamoxifen N-oxide + H2O + NADP  (cytosol)
   Genes: led:BBK82_01565

2. 2-phenyl-1,3-propanediol monocarbamate:NAD+ oxidoreductase, EC 1.1.1.1
   2-Phenyl-1,3-propanediol monocarbamate + NAD <=> 3-Carbamoyl-2-phenylpropionaldehyde + NADH + H+  (cytosol)
   Genes: ent:Ent638_1960 or nen:NCHU2750_03280 or trb:HB776_05105 or pek:FFJ24_001340 or scl:sce0475 or reh:H16_B1699 or cen:LH86_04125 or spq:SPAB_01731

3. 4-hydroxy-5-phenyltetrahydro-1,3-oxazin-2-one:NAD+ oxidoreductase, EC 1.1.1.1
   4-Hydroxy-5-phenyltetrahydro-1,3-oxazin-2-one + NAD => 5-Phenyl-1,3-oxazinane-2,4-dione + NADH + H+  (cytosol)
   Genes: ent:Ent638_1960 or nen:NCHU2750_03280 or trb:HB776_05105 or pek:FFJ24_001340 or scl:sce0475 or reh:H16_B1699 or cen:LH86_04125 or spq:SPAB_01731

4. alcophosphamide:NAD+ oxidoreductase, EC 1.1.1.1
   Aldophosphamide + NADH + H+ <=> Alcophosphamide + NAD  (cytosol)
   Genes: ent:Ent638_1960 or nen:NCHU2750_03280 or trb:HB776_05105 or pek:FFJ24_001340 or scl:sce0475 or reh:H16_B1699 or cen:LH86_04125 or spq:SPAB_01731

5. 4-Glutathionyl Cyclophosphamide Hydrolase, EC 2.5.1.18
   GSH + Aldophosphamide <=> 4-Glutathionyl cyclophosphamide + H2O  (cytosol)
   Genes: cif:AL515_08795 or reh:H16_B0464 or fes:HER31_12550 or sjp:SJA_C1-19860 or azd:CDA09_01990 or rbd:ALSL_1589 or ecls:LI67_016690 or lew:DAI21_02650 or noe:CLI64_17800

Subsystem: Drug metabolism - cytochrome P450